One subsystem of SRR9222129.asm1 (Gibbons-Lab/2021_microbiome_course_data), a genome-scale metabolic model of an organism or community that the file does not name: 15 reactions and 13 genes.
The model file names no subsystems; reactions are grouped by the subsystem or pathway that their identifiers have in BiGG, VMH, KEGG or MetaCyc, so a group may be only a fragment of its pathway.

1. N-acetylglucosamine kinase, EC 2.7.1.59
   N-Acetyl-D-glucosamine + ATP => N-Acetyl-D-glucosamine 6-phosphate + ADP + H+  (cytosol)
   Genes: k141_52_22 or k141_80_92
   Rhea 17417, 17418; KEGG R01201; MetaNetX MNXR95249

2. Murein D,D-endopeptidase (murein4px4px4p) (periplasm)
   H2O + Three disacharide linked murein units (tetrapeptide crosslinked tetrapeptide (A2pm->D-ala) & tetrapeptide corsslinked tetrapeptide (A2pm->D-ala)) (middle of chain) => Three disacharide linked murein units (tetrapeptide crosslinked tetrapeptide (A2pm->D-ala), one uncrosslinked tetrapaptide) (middle of chain)  (periplasm)
   MetaNetX MNXR143211

3. Murein lytic transglycosylase (murein4px4p4p) (periplasm)
   Three disacharide linked murein units (tetrapeptide crosslinked tetrapeptide (A2pm->D-ala), one uncrosslinked tetrapaptide) (middle of chain) => N-Acetyl-D-glucosamine(anhydrous)N-Acetylmuramyl-tetrapeptide + Two disacharide linked murein units, tetrapeptide corsslinked tetrapeptide (A2pm->D-ala) (middle of chain)  (periplasm)
   Genes: k141_74_101 or k141_74_72
   MetaNetX MNXR143248

4. N-Acetyl-D-glucosamine(anhydrous)N-Acetylmuramyl-tetrapeptide amidase (periplasm)
   N-Acetyl-D-glucosamine(anhydrous)N-Acetylmuramyl-tetrapeptide + H2O => L-alanine-D-glutamate-meso-2,6-diaminoheptanedioate-D-alanine + N-Acetyl-D-glucosamine(anhydrous)N-Acetylmuramic acid  (periplasm)
   Genes: k141_78_75
   MetaNetX MNXR95546

5. Tetrapeptide (LalaDgluMdapDala) transport via ABC system (periplasm)
   L-alanine-D-glutamate-meso-2,6-diaminoheptanedioate-D-alanine [periplasm] + ATP [cytosol] + H2O [cytosol] => L-alanine-D-glutamate-meso-2,6-diaminoheptanedioate-D-alanine [cytosol] + ADP [cytosol] + H+ [cytosol] + Phosphate [cytosol]
   Genes: k141_74_64 or (k141_3_300 and k141_74_64) or (k141_3_302 and k141_3_303) or (k141_3_298 and k141_3_302 and k141_3_303) or (k141_3_302 and k141_3_303 and k141_44_16)
   MetaNetX MNXR95050

6. UDP-N-acetylmuramate:L-alanyl-gamma-D-glutamyl-meso-diaminopimelate-D-alanine ligase
   L-alanine-D-glutamate-meso-2,6-diaminoheptanedioate-D-alanine + ATP + UDP-N-acetylmuramate => ADP + H+ + Phosphate + UDP-N-acetylmuramoyl-L-alanyl-D-gamma-glutamyl-meso-2,6-diaminopimelate-D-alanine  (cytosol)
   Genes: k141_52_19 or k141_74_103
   MetaNetX MNXR143441

7. UDP-N-acetylmuramoyl-L-alanyl-D-gamma-glutamyl-meso-2,6-diaminopimelate-D-alanine L,D-carboxypeptidase
   H2O + UDP-N-acetylmuramoyl-L-alanyl-D-gamma-glutamyl-meso-2,6-diaminopimelate-D-alanine => D-Alanine + UDP-N-acetylmuramoyl-L-alanyl-D-gamma-glutamyl-meso-2,6-diaminopimelate  (cytosol)
   MetaNetX MNXR105116

8. Murein D,D-endopeptidase (murein4px4p) (periplasm)
   H2O + Two disacharide linked murein units, tetrapeptide corsslinked tetrapeptide (A2pm->D-ala) (middle of chain) => Two linked disacharide tetrapeptide murein units (uncrosslinked, middle of chain)  (periplasm)
   MetaNetX MNXR143210

9. Murein lytic transglycosylase (murein4p4p) (periplasm)
   Two linked disacharide tetrapeptide murein units (uncrosslinked, middle of chain) => 2 N-Acetyl-D-glucosamine(anhydrous)N-Acetylmuramyl-tetrapeptide  (periplasm)
   Genes: k141_74_101 or k141_74_72
   MetaNetX MNXR143245

10. Murein L,D-endopeptidase (murein5px3p) (periplasm)
   H2O + Two disacharide linked murein units, pentapeptide corsslinked tripeptide (A2pm->A2pm) (middle of chain) => Two linked disacharide pentapeptide and tripeptide murein units (uncrosslinked, middle of chain)  (periplasm)
   MetaNetX MNXR143243

11. Murein lytic transglycosylase (murein4p3p) (periplasm)
   Two linked disacharide tetrapeptide and tripeptide murein units (uncrosslinked, middle of chain) => N-Acetyl-D-glucosamine(anhydrous)N-Acetylmuramyl-tripeptide + N-Acetyl-D-glucosamine(anhydrous)N-Acetylmuramyl-tetrapeptide  (periplasm)
   Genes: k141_74_101 or k141_74_72
   MetaNetX MNXR143246

12. N-Acetyl-D-glucosamine(anhydrous)N-Acetylmuramyl-tripeptide amidase (periplasm)
   N-Acetyl-D-glucosamine(anhydrous)N-Acetylmuramyl-tripeptide + H2O => L-alanine-D-glutamate-meso-2,6-diaminoheptanedioate + N-Acetyl-D-glucosamine(anhydrous)N-Acetylmuramic acid  (periplasm)
   Genes: k141_78_75
   MetaNetX MNXR95543

13. Tripeptide (LalaDgluMdap) transport via ABC system (periplasm)
   L-alanine-D-glutamate-meso-2,6-diaminoheptanedioate [periplasm] + ATP [cytosol] + H2O [cytosol] => L-alanine-D-glutamate-meso-2,6-diaminoheptanedioate [cytosol] + ADP [cytosol] + H+ [cytosol] + Phosphate [cytosol]
   Genes: k141_74_64 or (k141_3_300 and k141_74_64) or (k141_3_302 and k141_3_303) or (k141_3_302 and k141_3_303 and k141_44_16)
   MetaNetX MNXR94970

14. UDP-N-acetylmuramate:L-alanyl-gamma-D-glutamyl-meso-diaminopimelate ligase
   L-alanine-D-glutamate-meso-2,6-diaminoheptanedioate + ATP + UDP-N-acetylmuramate => ADP + H+ + Phosphate + UDP-N-acetylmuramoyl-L-alanyl-D-gamma-glutamyl-meso-2,6-diaminopimelate  (cytosol)
   Genes: k141_52_19 or k141_74_103
   MetaNetX MNXR143440

15. Murein lytic transglycosylase (murein3p3p) (periplasm)
   Two linked disacharide tripeptide murein units (uncrosslinked, middle of chain) => 2 N-Acetyl-D-glucosamine(anhydrous)N-Acetylmuramyl-tripeptide  (periplasm)
   Genes: k141_74_101 or k141_74_72
   MetaNetX MNXR143247

Subsystem: Murein Recycling